A3R16 (sirno/niche_expansion_data): Aromatic Compound degradation
Organism: an organism or community that the file does not name
8 reactions and 5 genes.
The model file names no subsystems; reactions are grouped by the subsystem or pathway that their identifiers have in BiGG, VMH, KEGG or MetaCyc, so a group may be only a fragment of its pathway.

reaction | equation | compartment | EC | gene rule | PMID
Benzoylsuccinyl-CoA thiolase | Coenzyme A + 4 H+ + O-Succinylbenzoyl-CoA ⇌ Succinyl-CoA + Benzoyl-CoA | cytosol | - | - | -
Succinyl:benzoate CoA transferase | 4 H+ + Succinyl-CoA + Benzoate ⇌ Succinate + Benzoyl-CoA | cytosol | - | SEED_fig_6666666_304718_peg_3781 | -
Succinyl:4-hydroxybenzoate CoA transferase | 4-Hydroxybenzoate + Succinyl-CoA ⇌ Succinate + 4 hydroxybenoyl CoA | cytosol | - | SEED_fig_6666666_304718_peg_3781 | -
4-hydroxybenzoylCoA reducatse | 6 H+ + 4 hydroxybenoyl CoA + Ferredoxin (reduced form 4:2) → H2O + Benzoyl-CoA + Ferredoxin (oxidized form 4:2) | cytosol | - | SEED_fig_6666666_304718_peg_3016 and SEED_fig_6666666_304718_peg_3017 | -
Benzyl alcohol dehydrogenase | Nicotinamide adenine dinucleotide + Benzyl alcohol ⇌ H+ + Nicotinamide adenine dinucleotide - reduced + Benzaldehyde | cytosol | 1.1.1.90 | SEED_fig_6666666_304718_peg_1514 | -
Benzaldehyde dehydrogenase | H2O + Nicotinamide adenine dinucleotide + Benzaldehyde → 2 H+ + Nicotinamide adenine dinucleotide - reduced + Benzoate | cytosol | 1.2.1.29 | SEED_fig_6666666_304718_peg_2778 | -
P-cresol methylhydroxylase (membrane bound, enzyme) | H2O + P-Cresol + 2 Periplasmic cytochromes c type oxidized → 2 H+ + 4-Hydroxy-benzyl alcohol + 2 Periplasmic cytochromes c type - reduced | periplasm | - | - | -
VNDH 2 | H2O + Nicotinamide adenine dinucleotide + 4-Hydroxybenzaldehyde → 4-Hydroxybenzoate + 2 H+ + Nicotinamide adenine dinucleotide - reduced | cytosol | 1.2.1.64 | SEED_fig_6666666_304718_peg_2778 | -

Genes: SEED_fig_6666666_304718_peg_3016, SEED_fig_6666666_304718_peg_3017, SEED_fig_6666666_304718_peg_1514, SEED_fig_6666666_304718_peg_2778, SEED_fig_6666666_304718_peg_3781